KBase model GCF_001027545.1: Terpenoid backbone biosynthesis
Organism: Endomicrobium proavitum
12 reactions and 7 genes.
The model file names no subsystems; reactions are grouped by the subsystem or pathway that their identifiers have in BiGG, VMH, KEGG or MetaCyc, so a group may be only a fragment of its pathway.

- NADPH + H+ + 1-Hydroxy-2-methyl-2-butenyl 4-diphosphate -> H2O + NADP + DMAPP in the cytosol. dimethyallyl diphosphate:NADP+ oxidoreductase (EC 1.17.1.2), encoded by Epro_RS06575.
- Isopentenyldiphosphate + DMAPP -> PPi + H+ + Geranyldiphosphate in the cytosol. Dimethylallyl-diphosphate:isopentenyl-diphosphate (EC 2.5.1.1), encoded by Epro_RS01105.
- Isopentenyldiphosphate + Geranyldiphosphate -> PPi + H+ + Farnesyldiphosphate in the cytosol. Geranyl-diphosphate:isopentenyl-diphosphate geranyltrans-transferase (EC 2.5.1.10), encoded by Epro_RS01105.
- 8 Isopentenyldiphosphate + Farnesyldiphosphate <-> 8 PPi + 8 H+ + Bactoprenyl diphosphate in the cytosol. Undecaprenyl diphosphate synthase (EC 2.5.1.31), encoded by Epro_RS01405.
- 3 Isopentenyldiphosphate + Farnesyldiphosphate -> 3 PPi + 3 H+ + all-trans-Hexaprenyl diphosphate in the cytosol. (2E,6E)-farnesyl-diphosphate:isopentenyl-diphosphate farnesyltranstransferase (adding 3 isopentenyl units) (EC 2.5.1.83), no gene assigned.
- NADP + 2-C-methyl-D-erythritol4-phosphate <-> NADPH + H+ + 1-deoxy-D-xylulose5-phosphate in the cytosol. 1-Deoxy-D-xylulose-5-phosphate isomeroreductase (EC 1.1.1.267), encoded by Epro_RS01415.
- NADH + H+ + 1-Hydroxy-2-methyl-2-butenyl 4-diphosphate -> H2O + NAD + DMAPP in the cytosol. 1-hydroxy-2-methyl-2-(E)-butenyl 4-diphosphate reductase (dmpp) (EC 1.17.1.2), encoded by Epro_RS06575.
- NADH + H+ + 1-Hydroxy-2-methyl-2-butenyl 4-diphosphate -> H2O + NAD + Isopentenyldiphosphate in the cytosol. isopentenyl-diphosphate:NAD+ oxidoreductase (EC 1.17.1.2), encoded by Epro_RS06575.
- CTP + 2-C-methyl-D-erythritol4-phosphate <-> PPi + 4--cytidine5-diphospho-2-C-methyl-D-erythritol in the cytosol. CTP: 2-C-Methyl-D-erythritol 4-phosphate cytidylyltransferase (EC 2.7.7.60), encoded by Epro_RS06305.
- ATP + 4--cytidine5-diphospho-2-C-methyl-D-erythritol <-> ADP + H+ + 2-phospho-4--cytidine5-diphospho-2-C-methyl-D-erythritol in the cytosol. ATP:4-(Cytidine 5'-diphospho)-2-C-methyl-D-erythritol 2-phosphotransferase (EC 2.7.1.148), encoded by Epro_RS06200.
- 2-phospho-4--cytidine5-diphospho-2-C-methyl-D-erythritol <-> CMP + 2-C-methyl-D-erythritol2-4-cyclodiphosphate in the cytosol. 2-Phospho-4-(cytidine 5'-diphospho)-2-C-methyl-D-erythritol CMP-lyase (cyclizing) (EC 4.6.1.12), encoded by Epro_RS06300.
- NADPH + H+ + 1-Hydroxy-2-methyl-2-butenyl 4-diphosphate -> H2O + NADP + Isopentenyldiphosphate in the cytosol. isopentenyl-diphosphate:NAD(P)+ oxidoreductase (EC 1.17.1.2), encoded by Epro_RS06575.

Genes: Epro_RS06575, Epro_RS01415, Epro_RS06300, Epro_RS06200, Epro_RS06305, Epro_RS01105, Epro_RS01405